KBase model GCF_000214785.1: Exchange and demand reactions
Organism: Lactobacillus kefiranofaciens subsp. kefiranofaciens
82 reactions.

Boundary reactions, extracellular space, leaves the system: Arsenate; Gly-Gln; CELB; CO2; Gly-Tyr; Gly-Phe; Riboflavin; Glycine; L-Serine; Amylotriose; Glycerol-3-phosphate; ala-L-asp-L; Gly-Cys; Gly-Leu; ala-L-glu-L; Thiamin; D-Alanine; D-Methionine; Salicin; L-Isoleucine; Sorbitol; Dulcose; D-Mannose; Hg2+; gly-glu-L; D-Mannitol; Sucrose; met-L-ala-L; Maltose; XAN; HYXN; L-methionine R-oxide; D-Serine; Ala-His; Uracil; Ursin; Gly-Met; L-Leucine; Cys-Gly; Spermidine; Formate; ala-L-Thr-L; Maltohexaose; L-Glutamine; L-Valine; Ala-Gln; Cd2+; Arsenite; gly-pro-L; L-alanylglycine; Ala-Leu; Glycerol; L-Methionine S-oxide; gly-asn-L; GLUM; gly-asp-L; Putrescine; Pb; N-Acetyl-D-glucosamine; L-Arabinose; L-Methionine; TRHL; D-Fructose.
Boundary reactions, extracellular space, both ways: Co2+; Zn2+; Mg; Mn2+; Cl-; fe3; D-Glucose; NH3; Na+; Phosphate; Ca2+; K+; O2; H+; H2O; Cu2+; Sulfate.
Boundary reactions, cytosol, leaves the system: glycogen(n-1); Biomass.